Cardiolipin Biosynthesis CL(18:1(9Z)/20:5(5Z,8Z,11Z,14Z,17Z)/22:5(7Z,10Z,13Z,16Z,19Z)/20:5(5Z,8Z,11Z,14Z,17Z)) (SMP0215893, PW217586)

Organism: Homo sapiens
Category: Metabolite Pathway / Metabolic

Reactions among these elements
1. Dihydroxyacetone phosphate + NADH => Glycerol 3-phosphate + NAD; catalysed by Glycerol-3-phosphate dehydrogenase [NAD(+)], cytoplasmic (GPD1)
2. CDP-DG(18:1(9Z)/20:5(5Z,8Z,11Z,14Z,17Z)) + Glycerol 3-phosphate => PGP(18:1(9Z)/20:5(5Z,8Z,11Z,14Z,17Z)) + Cytidine monophosphate; catalysed by CDP-diacylglycerol--glycerol-3-phosphate 3-phosphatidyltransferase, mitochondrial
3. Oleoyl-CoA + Glycerol 3-phosphate => Coenzyme A + LysoPA(18:1(9Z)/0:0); catalysed by Glycerol-3-phosphate acyltransferase (GPAM), glycerol-3-phosphate acyltransferase
4. LysoPA(18:1(9Z)/0:0) + Eicosapentaenoyl-CoA => Coenzyme A + PA(18:1(9Z)/20:5(5Z,8Z,11Z,14Z,17Z)); catalysed by 1-Acyl-sn-glycerol-3-phosphate acyltransferase epsilon

Proteins
Glycerol-3-phosphate dehydrogenase [NAD(+)], cytoplasmic (GPD1, P21695); 1-Acyl-sn-glycerol-3-phosphate acyltransferase epsilon (AGPAT5, Q9NUQ2); Phosphatidate cytidylyltransferase 2 (CDS2, O95674); CDP-diacylglycerol--glycerol-3-phosphate 3-phosphatidyltransferase, mitochondrial (PGS1, Q32NB8); Phosphatidylglycerophosphatase and protein-tyrosine phosphatase 1 (PTPMT1, Q8WUK0); Cardiolipin synthase (CRLS1, Q9UJA2); Glycerol-3-phosphate acyltransferase

Genes in the diagram
GPAM

Metabolites
CDP-DG(18:1(9Z)/20:5(5Z,8Z,11Z,14Z,17Z)); Coenzyme A; Cytidine monophosphate; Cytidine triphosphate; Dihydroxyacetone phosphate; Eicosapentaenoyl-CoA; Glycerol 3-phosphate; Hydrogen Ion; LysoPA(18:1(9Z)/0:0); NAD; NADH; Oleoyl-CoA; PA(18:1(9Z)/20:5(5Z,8Z,11Z,14Z,17Z)); PG(16:0/16:0); PGP(18:1(9Z)/20:5(5Z,8Z,11Z,14Z,17Z)); Phosphate; Pyrophosphate; Water

Description
Cardiolipin (CL) is an important component of the inner mitochondrial membrane where it constitutes about 20% of the total lipid composition. It is essential for the optimal function of numerous enzymes that are involved in mitochondrial energy metabolism (Wikipedia). Cardiolipin biosynthesis occurs mainly in the mitochondria, but there also exists an alternative synthesis route for CDP-diacylglycerol that takes place in the endoplasmic reticulum. This second route may supplement this pathway. All membrane-localized enzymes are coloured dark green in the image. First, dihydroxyacetone phosphate (or glycerone phosphate) from glycolysis is used by the cytosolic enzyme glycerol-3-phosphate dehydrogenase [NAD(+)] to synthesize sn-glycerol 3-phosphate. Second, the mitochondrial outer membrane enzyme glycerol-3-phosphate acyltransferase esterifies an acyl-group to the sn-1 position of sn-glycerol 3-phosphate to form 1-acyl-sn-glycerol 3-phosphate (lysophosphatidic acid or LPA). Third, the enzyme 1-acyl-sn-glycerol-3-phosphate acyltransferase converts LPA into phosphatidic acid (PA or 1,2-diacyl-sn-glycerol 3-phosphate) by esterifying an acyl-group to the sn-2 position of the glycerol backbone. PA is then transferred to the inner mitochondrial membrane to continue cardiolipin synthesis. Fourth, magnesium-dependent phosphatidate cytidylyltransferase catalyzes the conversion of PA into CDP-diacylglycerol. Fifth, CDP-diacylglycerol--glycerol-3-phosphate 3-phosphatidyltransferase synthesizes phosphatidylglycerophosphate (PGP). Sixth, phosphatidylglycerophosphatase and protein-tyrosine phosphatase dephosphorylates PGP to form phosphatidylglycerol (PG). Last, cardiolipin synthase catalyzes the synthesis of cardiolipin by transferring a phosphatidyl group from a second CDP-diacylglycerol to PG. It requires a divalent metal cation cofactor.

References
PMID 16678169, PMID 21173190, PMID 22409430, PMID 18238778, PMID 24549054, PMID 7772607, PMID 14702039, PMID 17974005